One subsystem of AGORA2 Lachnospiraceae bacterium 6 1 63FAA, a genome-scale metabolic model of Lachnospiraceae bacterium 6 1 63FAA, version 2.01: 4 reactions and 4 genes.
Reactions are grouped by the subsystem they have in other AGORA2 strains.

1. D-Fructose 1-Phosphate D-Glyceraldehyde-3-Phosphate-Lyase, EC 4.1.2.13
   D-Fructose 1-phosphate <=> Dihydroxyacetone phosphate + D-Glyceraldehyde  (cytoplasm)
   Genes: HMPREF0992_RS06355 or HMPREF0992_RS02325

2. Alpha-galactosidase (EC 3.2.1.22)
   H2O + mannotriose (beta-1,4) <=> D-Galactose + Melibiose  (cytoplasm)
   Genes: HMPREF0992_RS08770

3. D-Sorbitol Dehydrogenase (D-Fructose Producing), EC 1.1.1.14, 1.1.1.15
   NAD+ + D-glucitol => D-Fructose + H+ + NADH  (cytoplasm)
   Genes: HMPREF0992_RS02040

4. Hexokinase (D-Fructose:ATP), EC 2.7.1.1, 2.7.1.4
   ATP + D-Fructose => ADP + D-Fructose 6-phosphate + H+  (cytoplasm)

Genes: HMPREF0992_RS06355, HMPREF0992_RS02325, HMPREF0992_RS08770, HMPREF0992_RS02040

Subsystem: Fructose and mannose metabolism